Pathway: Pinene, camphor and geraniol degradation - Plantactinospora sp. BC1
KEGG pathway plab00907
Organism: Plantactinospora sp. BC1 (Prokaryotes > Bacteria > Actinomycetota > Plantactinospora)
The steps and any description are KEGG's general ones. This genome's genes are matched to them by orthology.
Class: Metabolism > Metabolism of terpenoids and polyketides

Reactions:
- 3-Hydroxy-3-(4-methylpent-3-en-1-yl)glutaryl-CoA => 7-Methyl-3-oxo-6-octenoyl-CoA. 3-Hydroxy-3-(4-methylpent-3-en-1-yl)glutaryl-CoA <=> 7-Methyl-3-oxo-6-octenoyl-CoA + Acetate (R08090, EC 4.1.3.4). Catalysed by hydroxymethylglutaryl-CoA lyase: C6361_17405.
- 7-Methyl-3-oxo-6-octenoyl-CoA => 5-Methylhex-4-enoyl-CoA. 7-Methyl-3-oxo-6-octenoyl-CoA + CoA <=> 5-Methylhex-4-enoyl-CoA + Acetyl-CoA (R08091, EC 2.3.1.16). Catalysed by acetyl-CoA acyltransferase: C6361_15070, C6361_16885.
- (2E)-5-Methylhexa-2,4-dienoyl-CoA => 3-Hydroxy-5-methylhex-4-enoyl-CoA. (2E)-5-Methylhexa-2,4-dienoyl-CoA + H2O <=> 3-Hydroxy-5-methylhex-4-enoyl-CoA (R08093, EC 4.2.1.17). Catalysed by enoyl-CoA hydratase: C6361_25770.
- 5-Methyl-3-oxo-4-hexenoyl-CoA => 3-Methylcrotonyl-CoA. 5-Methyl-3-oxo-4-hexenoyl-CoA + CoA <=> 3-Methylcrotonyl-CoA + Acetyl-CoA (R08095, EC 2.3.1.16). Catalysed by acetyl-CoA acyltransferase: C6361_15070, C6361_16885.
- cis-2-Methyl-5-isopropylhexa-2,5-dienoyl-CoA => 3-Hydroxy-2,6-dimethyl-5-methylene-heptanoyl-CoA. cis-2-Methyl-5-isopropylhexa-2,5-dienoyl-CoA + H2O <=> 3-Hydroxy-2,6-dimethyl-5-methylene-heptanoyl-CoA (R06411, EC 4.2.1.17). Catalysed by enoyl-CoA hydratase: C6361_25770.
- trans-2-Methyl-5-isopropylhexa-2,5-dienoyl-CoA => 3-Hydroxy-2,6-dimethyl-5-methylene-heptanoyl-CoA. trans-2-Methyl-5-isopropylhexa-2,5-dienoyl-CoA + H2O <=> 3-Hydroxy-2,6-dimethyl-5-methylene-heptanoyl-CoA (R06412, EC 4.2.1.17). Catalysed by enoyl-CoA hydratase: C6361_25770.
